Fatty acid synthesis in Citrobacter amalonaticus Y19
Subsystem of AGORA 1.03 Citrobacter amalonaticus Y19, a genome-scale metabolic model of Citrobacter amalonaticus Y19. It holds 136 reactions and 20 genes.

1. 3-oxoacyl-[acyl-carrier-protein] synthase (n-C12:1), EC 2.3.1.41
   cis-dec-3-enoyl-[acyl-carrier protein] (n-C10:1) + H+ + Malonyl-[acyl-carrier protein] => 3-oxo-cis-dodec-5-enoyl-[acyl-carrier protein] + acyl carrier protein + CO2  (cytosol)

2. acyl-[acyl-carrier-protein] synthetase  (n-C12:0), EC 6.2.1.
   acyl carrier protein + ATP + laurate => AMP + Dodecanoyl-ACP (n-C12:0ACP) + Diphosphate  (cytosol)

3. 3-oxoacyl-[acyl-carrier-protein] synthase (n-C14:0), EC 2.3.1.86
   Dodecanoyl-ACP (n-C12:0ACP) + H+ + Malonyl-[acyl-carrier protein] => 3-Oxotetradecanoyl-[acyl-carrier protein] + acyl carrier protein + CO2  (cytosol)
   Genes: ((g.240294.CDS.2339 or g.240294.CDS.4368) and g.240294.CDS.2851) or g.240294.CDS.2641

4. 3-oxoacyl-[acyl-carrier-protein] reductase (n-C14:0), EC 1.1.1.100, 2.3.1.-, 2.3.1.85
   3-Oxotetradecanoyl-[acyl-carrier protein] + H+ + NADPH <=> (R)-3-Hydroxytetradecanoyl-[acyl-carrier protein] + NADP+  (cytosol)
   Genes: g.240294.CDS.4533 or g.240294.CDS.1529 or g.240294.CDS.12 or g.240294.CDS.2856 or g.240294.CDS.4025 or g.240294.CDS.1577 or g.240294.CDS.4313 or g.240294.CDS.998 or g.240294.CDS.2096 or g.240294.CDS.2718 or g.240294.CDS.2453

5. 3-hydroxyacyl-[acyl-carrier-protein] dehydratase (n-C14:0), EC 2.3.1.-, 2.3.1.85, 2.3.1.86
   (R)-3-Hydroxytetradecanoyl-[acyl-carrier protein] => H2O + trans-Tetradec-2-enoyl-[acyl-carrier protein]  (cytosol)

6. enoyl-[acyl-carrier-protein] reductase (NADH) (n-C14:0), EC 2.3.1.-
   H+ + NADH + trans-Tetradec-2-enoyl-[acyl-carrier protein] => Myristoyl-ACP (n-C14:0ACP) + NAD+  (cytosol)
   Genes: g.240294.CDS.3011

7. 3-oxoacyl-[acyl-carrier-protein] synthase (n-C16:0), EC 2.3.1.86
   H+ + Malonyl-[acyl-carrier protein] + Myristoyl-ACP (n-C14:0ACP) => 3-Oxohexadecanoyl-[acyl-carrier protein] + acyl carrier protein + CO2  (cytosol)
   Genes: (g.240294.CDS.2851 and (g.240294.CDS.2339 or g.240294.CDS.4368)) or g.240294.CDS.2641

8. 3-oxoacyl-[acyl-carrier-protein] reductase (n-C16:0), EC 1.1.1.100, 2.3.1.-, 2.3.1.85
   3-Oxohexadecanoyl-[acyl-carrier protein] + H+ + NADPH <=> R-3-hydroxypalmitoyl-[acyl-carrier protein] + NADP+  (cytosol)
   Genes: g.240294.CDS.12 or g.240294.CDS.2856 or g.240294.CDS.4533 or g.240294.CDS.1529 or g.240294.CDS.4313 or g.240294.CDS.2096 or g.240294.CDS.998 or g.240294.CDS.2453 or g.240294.CDS.2718 or g.240294.CDS.4025 or g.240294.CDS.1577

9. 3-hydroxyacyl-[acyl-carrier-protein] dehydratase (n-C16:0), EC 2.3.1.-, 2.3.1.85, 2.3.1.86
   R-3-hydroxypalmitoyl-[acyl-carrier protein] => H2O + trans-Hexadec-2-enoyl-[acyl-carrier protein]  (cytosol)

10. enoyl-[acyl-carrier-protein] reductase (NADH) (n-C16:0), EC 1.3.1.9
   H+ + NADH + trans-Hexadec-2-enoyl-[acyl-carrier protein] => NAD+ + Palmitoyl-ACP (n-C16:0ACP)  (cytosol)
   Genes: g.240294.CDS.3011

11. 3-oxoacyl-[acyl-carrier-protein] synthase (n-C18:0), EC 2.3.1.41
   H+ + Malonyl-[acyl-carrier protein] + Palmitoyl-ACP (n-C16:0ACP) => 3-Oxooctadecanoyl-[acyl-carrier protein] + acyl carrier protein + CO2  (cytosol)
   Genes: g.240294.CDS.2851 and (g.240294.CDS.4368 or g.240294.CDS.2339)

12. 3-oxoacyl-[acyl-carrier-protein] reductase (n-C18:0), EC 1.1.1.100
   3-Oxooctadecanoyl-[acyl-carrier protein] + H+ + NADPH <=> (R)-3-Hydroxyoctadecanoyl-[acyl-carrier protein] + NADP+  (cytosol)
   Genes: g.240294.CDS.2856 or g.240294.CDS.12 or g.240294.CDS.1529 or g.240294.CDS.4533 or g.240294.CDS.2718 or g.240294.CDS.2453 or g.240294.CDS.998 or g.240294.CDS.4313 or g.240294.CDS.2096 or g.240294.CDS.1577 or g.240294.CDS.4025

13. 3-hydroxyacyl-[acyl-carrier-protein] dehydratase (n-C18:0), EC 2.3.1.-, 4.2.1.-, 4.2.1.61
   (R)-3-Hydroxyoctadecanoyl-[acyl-carrier protein] => H2O + trans-octadec-2-enoyl-[acyl-carrier protein]  (cytosol)

14. enoyl-[acyl-carrier-protein] reductase (NADH) (n-C18:0), EC 1.3.1.9
   H+ + NADH + trans-octadec-2-enoyl-[acyl-carrier protein] => NAD+ + Octadecanoyl-ACP (n-C18:0ACP)  (cytosol)
   Genes: g.240294.CDS.3011

15. 3-hydroxy-palmetoyl-ACP synthesis
   2 H+ + Malonyl-[acyl-carrier protein] + Myristoyl-ACP (n-C14:0ACP) + NADPH => R-3-hydroxypalmitoyl-[acyl-carrier protein] + acyl carrier protein + CO2 + NADP+  (cytosol)

16. 2-methylpropionyl-ACPmalonyl-[acyl-carrier-protein] C-acyltransferase (decarboxylating)
   2-methylpropionyl-ACP,isobutyryl-ACP + H+ + Malonyl-[acyl-carrier protein] => 4-methyl-3-oxo-pentanoyl-ACP + acyl carrier protein + CO2  (cytosol)
   Genes: g.240294.CDS.2851 and (g.240294.CDS.2339 or g.240294.CDS.4368)

17. 4-methyl-3-oxo-pentanoyl-ACPNADP+ oxidoreductase
   4-methyl-3-oxo-pentanoyl-ACP + H+ + NADPH <=> 4-methyl-3-hydroxy-pentanoyl-ACP + NADP+  (cytosol)
   Genes: g.240294.CDS.4533 or g.240294.CDS.1529 or g.240294.CDS.12 or g.240294.CDS.2856 or g.240294.CDS.4025 or g.240294.CDS.1577 or g.240294.CDS.4313 or g.240294.CDS.998 or g.240294.CDS.2096 or g.240294.CDS.2718 or g.240294.CDS.2453

18. 3-methylbutanoyl-ACPmalonyl-[acyl-carrier-protein] C-acyltransferase (decarboxylating)
   3-methylbutanoyl-ACP,isovaleryl-ACP + H+ + Malonyl-[acyl-carrier protein] => 5-methyl-3-oxo-hexanoyl-ACP + acyl carrier protein + CO2  (cytosol)
   Genes: g.240294.CDS.2851 and (g.240294.CDS.2339 or g.240294.CDS.4368)

19. 5-methyl-3-oxo-hexanoyl-ACPNADP+ oxidoreductase
   5-methyl-3-oxo-hexanoyl-ACP + H+ + NADPH <=> 5-methyl-3-hydroxy-hexanoyl-ACP + NADP+  (cytosol)
   Genes: g.240294.CDS.2856 or g.240294.CDS.12 or g.240294.CDS.1529 or g.240294.CDS.4533 or g.240294.CDS.2453 or g.240294.CDS.2718 or g.240294.CDS.4313 or g.240294.CDS.2096 or g.240294.CDS.998 or g.240294.CDS.1577 or g.240294.CDS.4025

20. 5-methyl-3-hydroxy-hexanoyl-ACP hydro-lyase
   5-methyl-3-hydroxy-hexanoyl-ACP => 5-methyl-trans-hex-2-enoyl-ACP + H2O  (cytosol)
   Genes: unknown gene

21. 5-methyl-trans-hex-2-enoyl-ACPNAD+ oxidoreductase (A-specific)
   5-methyl-trans-hex-2-enoyl-ACP + H+ + NADH => 5-methyl-hexanoyl-ACP + NAD+  (cytosol)
   Genes: g.240294.CDS.3011

22. 5-methyl-hexanoyl-ACPmalonyl-[acyl-carrier-protein] C-acyltransferase (decarboxylating)
   5-methyl-hexanoyl-ACP + H+ + Malonyl-[acyl-carrier protein] => 7-methyl-3-oxo-octanoyl-ACP + acyl carrier protein + CO2  (cytosol)
   Genes: (g.240294.CDS.4368 or g.240294.CDS.2339) and g.240294.CDS.2851

23. 7-methyl-3-oxo-octanoyl-ACPNADP+ oxidoreductase
   7-methyl-3-oxo-octanoyl-ACP + H+ + NADPH <=> 7-methyl-3-hydroxy-octanoyl-ACP + NADP+  (cytosol)
   Genes: g.240294.CDS.2718 or g.240294.CDS.2453 or g.240294.CDS.2096 or g.240294.CDS.4313 or g.240294.CDS.998 or g.240294.CDS.1577 or g.240294.CDS.4025 or g.240294.CDS.2856 or g.240294.CDS.12 or g.240294.CDS.1529 or g.240294.CDS.4533

24. 7-methyl-3-hydroxy-octanoyl-ACP hydro-lyase
   7-methyl-3-hydroxy-octanoyl-ACP => 7-methyl-trans-oct-2-enoyl-ACP + H2O  (cytosol)
   Genes: unknown gene

25. 7-methyl-trans-oct-2-enoyl-ACPNAD+ oxidoreductase (A-specific)
   7-methyl-trans-oct-2-enoyl-ACP + H+ + NADH => 7-methyl-octanoyl-ACP + NAD+  (cytosol)
   Genes: g.240294.CDS.3011

26. 7-methyl-octanoyl-ACPmalonyl-[acyl-carrier-protein] C-acyltransferase (decarboxylating)
   7-methyl-octanoyl-ACP + H+ + Malonyl-[acyl-carrier protein] => 9-methyl-3-oxo-decanoyl-ACP + acyl carrier protein + CO2  (cytosol)
   Genes: (g.240294.CDS.4368 or g.240294.CDS.2339) and g.240294.CDS.2851

27. 9-methyl-3-oxo-decanoyl-ACPNADP+ oxidoreductase
   9-methyl-3-oxo-decanoyl-ACP + H+ + NADPH <=> 9-methyl-3-hydroxy-decanoyl-ACP + NADP+  (cytosol)
   Genes: g.240294.CDS.4533 or g.240294.CDS.1529 or g.240294.CDS.12 or g.240294.CDS.2856 or g.240294.CDS.4025 or g.240294.CDS.1577 or g.240294.CDS.2096 or g.240294.CDS.4313 or g.240294.CDS.998 or g.240294.CDS.2718 or g.240294.CDS.2453

28. 9-methyl-3-hydroxy-decanoyl-ACP hydro-lyase
   9-methyl-3-hydroxy-decanoyl-ACP => 9-methyl-trans-dec-2-enoyl-ACP + H2O  (cytosol)
   Genes: unknown gene

29. 9-methyl-trans-dec-2-enoyl-ACPNAD+ oxidoreductase (A-specific)
   9-methyl-trans-dec-2-enoyl-ACP + H+ + NADH => 9-methyl-decanoyl-ACP + NAD+  (cytosol)
   Genes: g.240294.CDS.3011

30. 9-methyl-decanoyl-ACPmalonyl-[acyl-carrier-protein] C-acyltransferase (decarboxylating)
   9-methyl-decanoyl-ACP + H+ + Malonyl-[acyl-carrier protein] => 11-methyl-3-oxo-dodecanoyl-ACP + acyl carrier protein + CO2  (cytosol)
   Genes: (g.240294.CDS.4368 or g.240294.CDS.2339) and g.240294.CDS.2851

31. 11-methyl-3-oxo-dodecanoyl-ACPNADP+ oxidoreductase
   11-methyl-3-oxo-dodecanoyl-ACP + H+ + NADPH <=> 11-methyl-3-hydroxy-dodecanoyl-ACP + NADP+  (cytosol)
   Genes: g.240294.CDS.1529 or g.240294.CDS.4533 or g.240294.CDS.2856 or g.240294.CDS.12 or g.240294.CDS.1577 or g.240294.CDS.4025 or g.240294.CDS.2718 or g.240294.CDS.2453 or g.240294.CDS.4313 or g.240294.CDS.998 or g.240294.CDS.2096

32. 11-methyl-3-hydroxy-dodecanoyl-ACP hydro-lyase
   11-methyl-3-hydroxy-dodecanoyl-ACP => 11-methyl-trans-dodec-2-enoyl-ACP + H2O  (cytosol)
   Genes: unknown gene

33. 11-methyl-trans-dodec-2-enoyl-ACPNAD+ oxidoreductase (A-specific)
   11-methyl-trans-dodec-2-enoyl-ACP + H+ + NADH => 11-methyl-dodecanoyl-ACP + NAD+  (cytosol)
   Genes: g.240294.CDS.3011

34. 11-methyl-dodecanoyl-ACPmalonyl-[acyl-carrier-protein] C-acyltransferase (decarboxylating)
   11-methyl-dodecanoyl-ACP + H+ + Malonyl-[acyl-carrier protein] => 13-methyl-3-oxo-tetra-decanoyl-ACP + acyl carrier protein + CO2  (cytosol)
   Genes: g.240294.CDS.2851 and (g.240294.CDS.4368 or g.240294.CDS.2339)

35. 13-methyl-3-oxo-tetra-decanoyl-ACPNADP+ oxidoreductase
   13-methyl-3-oxo-tetra-decanoyl-ACP + H+ + NADPH <=> 13-methyl-3-hydroxy-tetra-decanoyl-ACP + NADP+  (cytosol)
   Genes: g.240294.CDS.4533 or g.240294.CDS.1529 or g.240294.CDS.12 or g.240294.CDS.2856 or g.240294.CDS.4025 or g.240294.CDS.1577 or g.240294.CDS.998 or g.240294.CDS.4313 or g.240294.CDS.2096 or g.240294.CDS.2453 or g.240294.CDS.2718

36. 13-methyl-3-hydroxy-tetra-decanoyl-ACP hydro-lyase
   13-methyl-3-hydroxy-tetra-decanoyl-ACP => 13-methyl-trans-tetra-dec-2-enoyl-ACP + H2O  (cytosol)
   Genes: unknown gene

37. 13-methyl-trans-tetra-dec-2-enoyl-ACPNAD+ oxidoreductase (A-specific)
   13-methyl-trans-tetra-dec-2-enoyl-ACP + H+ + NADH => 13-methyl-tetra-decanoyl-ACP + NAD+  (cytosol)
   Genes: g.240294.CDS.3011

38. 13-methyl-tetra-decanoyl-ACPmalonyl-[acyl-carrier-protein] C-acyltransferase (decarboxylating)
   13-methyl-tetra-decanoyl-ACP + H+ + Malonyl-[acyl-carrier protein] => 15-methyl-3-oxo-hexa-decanoyl-ACP + acyl carrier protein + CO2  (cytosol)
   Genes: (g.240294.CDS.2339 or g.240294.CDS.4368) and g.240294.CDS.2851

39. 15-methyl-3-oxo-hexa-decanoyl-ACPNADP+ oxidoreductase
   15-methyl-3-oxo-hexa-decanoyl-ACP + H+ + NADPH <=> 15-methyl-3-hydroxy-hexa-decanoyl-ACP + NADP+  (cytosol)
   Genes: g.240294.CDS.4025 or g.240294.CDS.1577 or g.240294.CDS.2096 or g.240294.CDS.4313 or g.240294.CDS.998 or g.240294.CDS.2718 or g.240294.CDS.2453 or g.240294.CDS.4533 or g.240294.CDS.1529 or g.240294.CDS.12 or g.240294.CDS.2856

40. 15-methyl-3-hydroxy-hexa-decanoyl-ACP hydro-lyase
   15-methyl-3-hydroxy-hexa-decanoyl-ACP => 15-methyl-trans-hexa-dec-2-enoyl-ACP + H2O  (cytosol)
   Genes: unknown gene

41. 15-methyl-trans-hexa-dec-2-enoyl-ACPNAD+ oxidoreductase (A-specific)
   15-methyl-trans-hexa-dec-2-enoyl-ACP + H+ + NADH => 15-methyl-hexa-decanoyl-ACP + NAD+  (cytosol)
   Genes: g.240294.CDS.3011

42. 4-methyl-3-oxo-hexanoyl-ACPmalonyl-[acyl-carrier-protein] C-acyltransferase (decarboxylating)
   2-methylbutanoyl-ACP,2-methylbutyryl-ACP + H+ + Malonyl-[acyl-carrier protein] => 4-methyl-3-oxo-hexanoyl-ACP + acyl carrier protein + CO2  (cytosol)
   Genes: g.240294.CDS.2851 and (g.240294.CDS.4368 or g.240294.CDS.2339)

43. 4-methyl-3-oxo-hexanoyl-ACPNADP+ oxidoreductase
   4-methyl-3-oxo-hexanoyl-ACP + H+ + NADPH <=> 4-methyl-3-hydroxy-hexanoyl-ACP + NADP+  (cytosol)
   Genes: g.240294.CDS.4025 or g.240294.CDS.1577 or g.240294.CDS.4313 or g.240294.CDS.998 or g.240294.CDS.2096 or g.240294.CDS.2453 or g.240294.CDS.2718 or g.240294.CDS.4533 or g.240294.CDS.1529 or g.240294.CDS.12 or g.240294.CDS.2856

44. 4-methyl-3-hydroxy-hexanoyl-ACP hydro-lyase
   4-methyl-3-hydroxy-hexanoyl-ACP => 4-methyl-trans-hex-2-enoyl-ACP + H2O  (cytosol)
   Genes: unknown gene

45. 4-methyl-trans-hex-2-enoyl-ACPNAD+ oxidoreductase (A-specific)
   4-methyl-trans-hex-2-enoyl-ACP + H+ + NADH => 4-methyl-hexanoyl-ACP + NAD+  (cytosol)
   Genes: g.240294.CDS.3011

46. 4-methyl-hexanoyl-ACPmalonyl-[acyl-carrier-protein] C-acyltransferase (decarboxylating)
   4-methyl-hexanoyl-ACP + H+ + Malonyl-[acyl-carrier protein] => 6-methyl-3-oxo-octanoyl-ACP + acyl carrier protein + CO2  (cytosol)
   Genes: (g.240294.CDS.2339 or g.240294.CDS.4368) and g.240294.CDS.2851

47. 6-methyl-3-oxo-octanoyl-ACPNADP+ oxidoreductase
   6-methyl-3-oxo-octanoyl-ACP + H+ + NADPH <=> 6-methyl-3-hydroxy-octanoyl-ACP + NADP+  (cytosol)
   Genes: g.240294.CDS.4025 or g.240294.CDS.1577 or g.240294.CDS.2096 or g.240294.CDS.4313 or g.240294.CDS.998 or g.240294.CDS.2453 or g.240294.CDS.2718 or g.240294.CDS.4533 or g.240294.CDS.1529 or g.240294.CDS.12 or g.240294.CDS.2856

48. 6-methyl-3-hydroxy-octanoyl-ACP hydro-lyase
   6-methyl-3-hydroxy-octanoyl-ACP => 6-methyl-trans-oct-2-enoyl-ACP + H2O  (cytosol)
   Genes: unknown gene

49. 6-methyl-trans-oct-2-enoyl-ACPNAD+ oxidoreductase (A-specific)
   6-methyl-trans-oct-2-enoyl-ACP + H+ + NADH => 6-methyl-octanoyl-ACP + NAD+  (cytosol)
   Genes: g.240294.CDS.3011

50. 6-methyl-octanoyl-ACPmalonyl-[acyl-carrier-protein] C-acyltransferase (decarboxylating)
   6-methyl-octanoyl-ACP + H+ + Malonyl-[acyl-carrier protein] => 8-methyl-3-oxo-decanoyl-ACP + acyl carrier protein + CO2  (cytosol)
   Genes: (g.240294.CDS.2339 or g.240294.CDS.4368) and g.240294.CDS.2851

51. 8-methyl-3-oxo-decanoyl-ACPNADP+ oxidoreductase
   8-methyl-3-oxo-decanoyl-ACP + H+ + NADPH <=> 8-methyl-3-hydroxy-decanoyl-ACP + NADP+  (cytosol)
   Genes: g.240294.CDS.1529 or g.240294.CDS.4533 or g.240294.CDS.2856 or g.240294.CDS.12 or g.240294.CDS.1577 or g.240294.CDS.4025 or g.240294.CDS.2453 or g.240294.CDS.2718 or g.240294.CDS.4313 or g.240294.CDS.2096 or g.240294.CDS.998

52. 8-methyl-3-hydroxy-decanoyl-ACP hydro-lyase
   8-methyl-3-hydroxy-decanoyl-ACP => 8-methyl-trans-dec-2-enoyl-ACP + H2O  (cytosol)
   Genes: unknown gene

53. 8-methyl-trans-dec-2-enoyl-ACPNAD+ oxidoreductase (A-specific)
   8-methyl-trans-dec-2-enoyl-ACP + H+ + NADH => 8-methyl-decanoyl-ACP + NAD+  (cytosol)
   Genes: g.240294.CDS.3011

54. 8-methyl-decanoyl-ACPmalonyl-[acyl-carrier-protein] C-acyltransferase (decarboxylating)
   8-methyl-decanoyl-ACP + H+ + Malonyl-[acyl-carrier protein] => 10-methyl-3-oxo-dodecanoyl-ACP + acyl carrier protein + CO2  (cytosol)
   Genes: (g.240294.CDS.4368 or g.240294.CDS.2339) and g.240294.CDS.2851

55. 10-methyl-3-oxo-dodecanoyl-ACPNADP+ oxidoreductase
   10-methyl-3-oxo-dodecanoyl-ACP + H+ + NADPH <=> 10-methyl-3-hydroxy-dodecanoyl-ACP + NADP+  (cytosol)
   Genes: g.240294.CDS.2453 or g.240294.CDS.2718 or g.240294.CDS.4313 or g.240294.CDS.998 or g.240294.CDS.2096 or g.240294.CDS.1577 or g.240294.CDS.4025 or g.240294.CDS.2856 or g.240294.CDS.12 or g.240294.CDS.1529 or g.240294.CDS.4533

56. 10-methyl-3-hydroxy-dodecanoyl-ACP hydro-lyase
   10-methyl-3-hydroxy-dodecanoyl-ACP => 10-methyl-trans-dodec-2-enoyl-ACP + H2O  (cytosol)
   Genes: unknown gene

57. 10-methyl-trans-dodec-2-enoyl-ACPNAD+ oxidoreductase (A-specific)
   10-methyl-trans-dodec-2-enoyl-ACP + H+ + NADH => 10-methyl-dodecanoyl-ACP + NAD+  (cytosol)
   Genes: g.240294.CDS.3011

58. 10-methyl-dodecanoyl-ACPmalonyl-[acyl-carrier-protein] C-acyltransferase (decarboxylating)
   10-methyl-dodecanoyl-ACP + H+ + Malonyl-[acyl-carrier protein] => 12-methyl-3-oxo-tetra-decanoyl-ACP + acyl carrier protein + CO2  (cytosol)
   Genes: g.240294.CDS.2851 and (g.240294.CDS.2339 or g.240294.CDS.4368)

59. 12-methyl-3-oxo-tetra-decanoyl-ACPNADP+ oxidoreductase
   12-methyl-3-oxo-tetra-decanoyl-ACP + H+ + NADPH <=> 12-methyl-3-hydroxy-tetra-decanoyl-ACP + NADP+  (cytosol)
   Genes: g.240294.CDS.2096 or g.240294.CDS.4313 or g.240294.CDS.998 or g.240294.CDS.2453 or g.240294.CDS.2718 or g.240294.CDS.4025 or g.240294.CDS.1577 or g.240294.CDS.12 or g.240294.CDS.2856 or g.240294.CDS.4533 or g.240294.CDS.1529

60. 12-methyl-3-hydroxy-tetra-decanoyl-ACP hydro-lyase
   12-methyl-3-hydroxy-tetra-decanoyl-ACP => 12-methyl-trans-tetra-dec-2-enoyl-ACP + H2O  (cytosol)
   Genes: unknown gene

61. 12-methyl-trans-tetra-dec-2-enoyl-ACPNAD+ oxidoreductase (A-specific)
   12-methyl-trans-tetra-dec-2-enoyl-ACP + H+ + NADH => 12-methyl-tetra-decanoyl-ACP + NAD+  (cytosol)
   Genes: g.240294.CDS.3011

62. 12-methyl-tetra-decanoyl-ACPmalonyl-[acyl-carrier-protein] C-acyltransferase (decarboxylating)
   12-methyl-tetra-decanoyl-ACP + H+ + Malonyl-[acyl-carrier protein] => 14-methyl-3-oxo-hexa-decanoyl-ACP + acyl carrier protein + CO2  (cytosol)
   Genes: (g.240294.CDS.2339 or g.240294.CDS.4368) and g.240294.CDS.2851

63. 14-methyl-3-oxo-hexa-decanoyl-ACPNADP+ oxidoreductase
   14-methyl-3-oxo-hexa-decanoyl-ACP + H+ + NADPH <=> 14-methyl-3-hydroxy-hexa-decanoyl-ACP + NADP+  (cytosol)
   Genes: g.240294.CDS.2856 or g.240294.CDS.12 or g.240294.CDS.1529 or g.240294.CDS.4533 or g.240294.CDS.2718 or g.240294.CDS.2453 or g.240294.CDS.998 or g.240294.CDS.4313 or g.240294.CDS.2096 or g.240294.CDS.1577 or g.240294.CDS.4025

64. 14-methyl-3-hydroxy-hexa-decanoyl-ACP hydro-lyase
   14-methyl-3-hydroxy-hexa-decanoyl-ACP => 14-methyl-trans-hexa-dec-2-enoyl-ACP + H2O  (cytosol)
   Genes: unknown gene

65. 14-methyl-trans-hexa-dec-2-enoyl-ACPNAD+ oxidoreductase (A-specific)
   14-methyl-trans-hexa-dec-2-enoyl-ACP + H+ + NADH => 14-methyl-hexa-decanoyl-ACP + NAD+  (cytosol)
   Genes: g.240294.CDS.3011

66. 10-methyl-trans-undec-2-enoyl-ACPNAD+ oxidoreductase (A-specific)
   10-methyl-trans-undec-2-enoyl-ACP + H+ + NADH => 10-methyl-undecanoyl-ACP + NAD+  (cytosol)
   Genes: g.240294.CDS.3011

67. 10-methyl-undecanoyl-ACPmalonyl-[acyl-carrier-protein] C-acyltransferase (decarboxylating)
   10-methyl-undecanoyl-ACP + H+ + Malonyl-[acyl-carrier protein] => 12-methyl-3-oxo-tridecanoyl-ACP + acyl carrier protein + CO2  (cytosol)
   Genes: (g.240294.CDS.4368 or g.240294.CDS.2339) and g.240294.CDS.2851

68. 12-methyl-3-oxo-tridecanoyl-ACPNADP+ oxidoreductase
   12-methyl-3-oxo-tridecanoyl-ACP + H+ + NADPH <=> 12-methyl-3-hydroxy-tridecanoyl-ACP + NADP+  (cytosol)
   Genes: g.240294.CDS.4025 or g.240294.CDS.1577 or g.240294.CDS.4313 or g.240294.CDS.998 or g.240294.CDS.2096 or g.240294.CDS.2453 or g.240294.CDS.2718 or g.240294.CDS.4533 or g.240294.CDS.1529 or g.240294.CDS.12 or g.240294.CDS.2856

69. enoyl-[acyl-carrier-protein] reductase (NADH) (n-C12:1), EC 1.3.1.9
   H+ + NADH + trans-3-cis-5-dodecenoyl-[acyl-carrier protein] => cis-dodec-5-enoyl-[acyl-carrier protein] (n-C12:1) + NAD+  (cytosol)

70. 3-oxoacyl-[acyl-carrier-protein] synthase (n-C14:1), EC 2.3.1.41
   cis-dodec-5-enoyl-[acyl-carrier protein] (n-C12:1) + H+ + Malonyl-[acyl-carrier protein] => 3-oxo-cis-myristol-7-eoyl-[acyl-carrier protein] + acyl carrier protein + CO2  (cytosol)

71. 12-methyl-trans-tridec-2-enoyl-ACPNAD+ oxidoreductase (A-specific)
   12-methyl-trans-tridec-2-enoyl-ACP + H+ + NADH => 12-methyl-tridecanoyl-ACP + NAD+  (cytosol)
   Genes: g.240294.CDS.3011

72. 12-methyl-tridecanoyl-ACPmalonyl-[acyl-carrier-protein] C-acyltransferase (decarboxylating)
   12-methyl-tridecanoyl-ACP + H+ + Malonyl-[acyl-carrier protein] => 14-methyl-3-oxo-pentadecanoyl-ACP + acyl carrier protein + CO2  (cytosol)
   Genes: g.240294.CDS.2851 and (g.240294.CDS.2339 or g.240294.CDS.4368)

73. 14-methyl-3-oxo-pentadecanoyl-ACPNADP+ oxidoreductase
   14-methyl-3-oxo-pentadecanoyl-ACP + H+ + NADPH <=> 14-methyl-3-hydroxy-pentadecanoyl-ACP + NADP+  (cytosol)
   Genes: g.240294.CDS.1577 or g.240294.CDS.4025 or g.240294.CDS.2718 or g.240294.CDS.2453 or g.240294.CDS.2096 or g.240294.CDS.4313 or g.240294.CDS.998 or g.240294.CDS.1529 or g.240294.CDS.4533 or g.240294.CDS.2856 or g.240294.CDS.12

74. enoyl-[acyl-carrier-protein] reductase (NADH) (n-C14:1), EC 1.3.1.9
   H+ + NADH + trans-3-cis-7-myristoleoyl-[acyl-carrier protein] => NAD+ + cis-tetradec-7-enoyl-[acyl-carrier protein] (n-C14:1)  (cytosol)

75. 3-oxoacyl-[acyl-carrier-protein] synthase (n-C16:1), EC 2.3.1.41
   H+ + Malonyl-[acyl-carrier protein] + cis-tetradec-7-enoyl-[acyl-carrier protein] (n-C14:1) => 3-oxo-cis-palm-9-eoyl-[acyl-carrier protein] + acyl carrier protein + CO2  (cytosol)

76. 14-methyl-trans-pentadec-2-enoyl-ACPNAD+ oxidoreductase (A-specific)
   14-methyl-trans-pentadec-2-enoyl-ACP + H+ + NADH => 14-methyl-pentadecanoyl-ACP + NAD+  (cytosol)
   Genes: g.240294.CDS.3011

77. enoyl-[acyl-carrier-protein] reductase (NADH) (n-C16:1), EC 1.3.1.9
   H+ + NADH + trans-3-cis-9-palmitoleoyl-[acyl-carrier protein] => cis-hexadec-9-enoyl-[acyl-carrier protein] (n-C16:1) + NAD+  (cytosol)

78. 3-oxoacyl-[acyl-carrier-protein] synthase (n-C18:1), EC 2.3.1.179
   H+ + cis-hexadec-9-enoyl-[acyl-carrier protein] (n-C16:1) + Malonyl-[acyl-carrier protein] => 3-oxo-cis-vacc-11-enoyl-[acyl-carrier protein] + acyl carrier protein + CO2  (cytosol)

79. enoyl-[acyl-carrier-protein] reductase (NADH) (n-C18:1), EC 1.3.1.9
   H+ + NADH + trans-3-cis-11-vacceoyl-[acyl-carrier protein] => NAD+ + cis-octadec-11-enoyl-[acyl-carrier protein] (n-C18:1)  (cytosol)

80. 4-methyl-trans-pent-2-enoyl-ACPNAD+ oxidoreductase (A-specific)
   4-methyl-trans-pent-2-enoyl-ACP + H+ + NADH => 4-methyl-pentanoyl-ACP + NAD+  (cytosol)
   Genes: g.240294.CDS.3011

81. 4-methyl-pentanoyl-ACPmalonyl-[acyl-carrier-protein] C-acyltransferase (decarboxylating)
   4-methyl-pentanoyl-ACP + H+ + Malonyl-[acyl-carrier protein] => 6-methyl-3-oxo-heptanoyl-ACP + acyl carrier protein + CO2  (cytosol)
   Genes: (g.240294.CDS.2339 or g.240294.CDS.4368) and g.240294.CDS.2851

82. 6-methyl-3-oxo-heptanoyl-ACPNADP+ oxidoreductase
   6-methyl-3-oxo-heptanoyl-ACP + H+ + NADPH <=> 6-methyl-3-hydroxy-heptanoyl-ACP + NADP+  (cytosol)
   Genes: g.240294.CDS.4313 or g.240294.CDS.998 or g.240294.CDS.2096 or g.240294.CDS.2453 or g.240294.CDS.2718 or g.240294.CDS.4025 or g.240294.CDS.1577 or g.240294.CDS.12 or g.240294.CDS.2856 or g.240294.CDS.4533 or g.240294.CDS.1529

83. 6-methyl-trans-hept-2-enoyl-ACPNAD+ oxidoreductase (A-specific)
   6-methyl-trans-hept-2-enoyl-ACP + H+ + NADH => 6-methyl-heptanoyl-ACP + NAD+  (cytosol)
   Genes: g.240294.CDS.3011

84. 6-methyl-heptanoyl-ACPmalonyl-[acyl-carrier-protein] C-acyltransferase (decarboxylating)
   6-methyl-heptanoyl-ACP + H+ + Malonyl-[acyl-carrier protein] => 8-methyl-3-oxo-nonanoyl-ACP + acyl carrier protein + CO2  (cytosol)
   Genes: (g.240294.CDS.4368 or g.240294.CDS.2339) and g.240294.CDS.2851

85. 8-methyl-3-oxo-nonanoyl-ACPNADP+ oxidoreductase
   8-methyl-3-oxo-nonanoyl-ACP + H+ + NADPH <=> 8-methyl-3-hydroxy-nonanoyl-ACP + NADP+  (cytosol)
   Genes: g.240294.CDS.2856 or g.240294.CDS.12 or g.240294.CDS.1529 or g.240294.CDS.4533 or g.240294.CDS.2453 or g.240294.CDS.2718 or g.240294.CDS.4313 or g.240294.CDS.2096 or g.240294.CDS.998 or g.240294.CDS.1577 or g.240294.CDS.4025

86. 8-methyl-trans-non-2-enoyl-ACPNAD+ oxidoreductase (A-specific)
   8-methyl-trans-non-2-enoyl-ACP + H+ + NADH => 8-methyl-nonanoyl-ACP + NAD+  (cytosol)
   Genes: g.240294.CDS.3011

87. 8-methyl-nonanoyl-ACPmalonyl-[acyl-carrier-protein] C-acyltransferase (decarboxylating)
   8-methyl-nonanoyl-ACP + H+ + Malonyl-[acyl-carrier protein] => 10-methyl-3-oxo-undecanoyl-ACP + acyl carrier protein + CO2  (cytosol)
   Genes: g.240294.CDS.2851 and (g.240294.CDS.2339 or g.240294.CDS.4368)

88. 10-methyl-3-oxo-undecanoyl-ACPNADP+ oxidoreductase
   10-methyl-3-oxo-undecanoyl-ACP + H+ + NADPH <=> 10-methyl-3-hydroxy-undecanoyl-ACP + NADP+  (cytosol)
   Genes: g.240294.CDS.2856 or g.240294.CDS.12 or g.240294.CDS.1529 or g.240294.CDS.4533 or g.240294.CDS.2453 or g.240294.CDS.2718 or g.240294.CDS.4313 or g.240294.CDS.2096 or g.240294.CDS.998 or g.240294.CDS.1577 or g.240294.CDS.4025

89. 3-hydroxyacyl-CoA dehydratase (3-hydroxyisobutyryl-CoA), EC 4.2.1.17
   2-Methylprop-2-enoyl-CoA + H2O => (S)-3-Hydroxyisobutyryl-CoA  (cytosol)
   Genes: g.240294.CDS.3846 or g.240294.CDS.4684

90. 2-Methylprop-2-enoyl-CoA (2-Methylbut-2-enoyl-CoA)
   2-methylcrotonoyl-CoA(4-) + H2O <=> (2S,3S)-3-hydroxy-2-methylbutanoyl-CoA(4-)  (cytosol)
   Genes: g.240294.CDS.3846 or g.240294.CDS.4684

91. 3-hydroxyacyl-CoA dehydrogenase (2-Methylacetoacetyl-CoA), EC 1.1.1.178, 1.1.1.35
   (2S,3S)-3-hydroxy-2-methylbutanoyl-CoA(4-) + NAD+ <=> 2-methylacetoacetyl-CoA(4-) + H+ + NADH  (cytosol)
   Genes: (unknown gene and (g.240294.CDS.3846 or g.240294.CDS.4684)) or (g.240294.CDS.4684 or g.240294.CDS.3846)

92. fatty-acid--CoA ligase (tetradecanoate)
   ATP + CoA + tetradecanoate (n-C14:0) <=> AMP + Diphosphate + Tetradecanoyl-CoA (n-C14:0CoA)  (cytosol)
   Genes: g.240294.CDS.1771 or g.240294.CDS.1563

93. fatty-acid--CoA ligase (hexadecanoate), EC 6.2.1.3
   ATP + CoA + Hexadecanoate (n-C16:0) <=> AMP + Palmitoyl-CoA (n-C16:0CoA) + Diphosphate  (cytosol)
   Genes: g.240294.CDS.1771 or g.240294.CDS.1563

94. Fatty-Acid- Coenzyme A Ligase (Hexadecenoate)
   ATP + CoA + Hexadecenoate (n-C16:1) <=> AMP + Hexadecenoyl-CoA (n-C16:1CoA) + Diphosphate  (cytosol)
   Genes: g.240294.CDS.1771 or g.240294.CDS.1563

95. fatty-acid--CoA ligase (octadecanoate), EC 6.2.1.3
   ATP + CoA + octadecanoate (n-C18:0) <=> AMP + Diphosphate + Stearoyl-CoA (n-C18:0CoA)  (cytosol)
   Genes: g.240294.CDS.1563 or g.240294.CDS.1771

96. fatty-acid--CoA ligase (octadecenoate)
   ATP + CoA + octadecenoate (n-C18:1) <=> AMP + Octadecenoyl-CoA (n-C18:1CoA) + Diphosphate  (cytosol)
   Genes: g.240294.CDS.1771 or g.240294.CDS.1563

97. fatty-acid--CoA ligase (ANTEISO15)
   ATP + CoA + Fatty acid (Anteiso-C15:0) <=> fa4coa,Anteiso-C15:0 CoA Anteisopentadecanoyl-CoA + AMP + Diphosphate  (cytosol)
   Genes: g.240294.CDS.1771 or g.240294.CDS.1563

98. fatty-acid--CoA ligase (ANTEISO17)
   ATP + CoA + Fatty acid (Anteiso-C17:0) <=> fa12coa,Anteiso-C17:0 CoA Anteisoheptadecanoyl-CoA + AMP + Diphosphate  (cytosol)
   Genes: g.240294.CDS.1563 or g.240294.CDS.1771

99. fatty-acid--CoA ligase (ISO14)
   ATP + CoA + Fatty acid (Iso-C14:0) <=> AMP + fa1coa,Iso-C14:0 CoA Isotetradecanoyl-CoA + Diphosphate  (cytosol)
   Genes: g.240294.CDS.1563 or g.240294.CDS.1771

100. fatty-acid--CoA ligase (ISO15)
   ATP + CoA + Fatty acid (Iso-C15:0) <=> AMP + fa3coa,Iso-C15:0 CoA Isopentadecanoyl-CoA + Diphosphate  (cytosol)
   Genes: g.240294.CDS.1563 or g.240294.CDS.1771

101. fatty-acid--CoA ligase (ISO16)
   ATP + CoA + Fatty acid (iso-C16:0) <=> AMP + fa6coa,Iso-C16:0 CoA Isohexadecanoyl-CoA + Diphosphate  (cytosol)
   Genes: g.240294.CDS.1563 or g.240294.CDS.1771

102. fatty-acid--CoA ligase (ISO17)
   ATP + CoA + Fatty acid (Iso-C17:0) <=> AMP + fa11coa, Iso-C17:0 CoA Isoheptadecanoyl-CoA + Diphosphate  (cytosol)
   Genes: g.240294.CDS.1771 or g.240294.CDS.1563

103. 3-hydroxyacyl-CoA dehydrogenase (acetoacetyl-CoA), EC 1.1.1.35
   Acetoacetyl-CoA + H+ + NADH <=> (S)-3-hydroxybutanoyl-CoA(4-) + NAD+  (cytosol)
   Genes: (unknown gene and (g.240294.CDS.4684 or g.240294.CDS.3846)) or (g.240294.CDS.4684 or g.240294.CDS.3846)

104. 3-hydroxyacyl-CoA dehydratase (3-hydroxybutanoyl-CoA), EC 4.2.1.150, 4.2.1.17, 4.2.1.55
   (S)-3-hydroxybutanoyl-CoA(4-) <=> crotonoyl-CoA(4-) + H2O  (cytosol)
   Genes: g.240294.CDS.4684 or g.240294.CDS.3846

105. 3-hydroxyacyl-CoA dehydrogenase (3-oxohexanoyl-CoA), EC 1.1.1.211, 1.1.1.35
   3-Oxohexanoyl-CoA + H+ + NADH <=> (S)-3-Hydroxyhexanoyl-CoA + NAD+  (cytosol)
   Genes: ((g.240294.CDS.3846 or g.240294.CDS.4684) and unknown gene) or (g.240294.CDS.4684 or g.240294.CDS.3846)

106. 3-hydroxyacyl-CoA dehydrogenase (3-oxooctanoyl-CoA), EC 1.1.1.211, 1.1.1.35
   3-Oxooctanoyl-CoA + H+ + NADH <=> (S)-3-Hydroxyoctanoyl-CoA + NAD+  (cytosol)
   Genes: (unknown gene and (g.240294.CDS.4684 or g.240294.CDS.3846)) or (g.240294.CDS.4684 or g.240294.CDS.3846)

107. 3-hydroxyacyl-CoA dehydratase (3-hydroxyoctanoyl-CoA), EC 4.2.1.17, 4.2.1.74
   (S)-3-Hydroxyoctanoyl-CoA <=> H2O + trans-Oct-2-enoyl-CoA  (cytosol)
   Genes: g.240294.CDS.3846 or g.240294.CDS.4684

108. 3-hydroxyacyl-CoA dehydrogenase (3-oxodecanoyl-CoA), EC 1.1.1.211, 1.1.1.35
   3-Oxodecanoyl-CoA + H+ + NADH <=> (S)-3-Hydroxydecanoyl-CoA + NAD+  (cytosol)
   Genes: (unknown gene and (g.240294.CDS.4684 or g.240294.CDS.3846)) or (g.240294.CDS.3846 or g.240294.CDS.4684)

109. 3-hydroxyacyl-CoA dehydratase (3-hydroxydecanoyl-CoA), EC 4.2.1.17, 4.2.1.74
   (S)-3-Hydroxydecanoyl-CoA <=> trans-Dec-2-enoyl-CoA + H2O  (cytosol)
   Genes: g.240294.CDS.3846 or g.240294.CDS.4684

110. 3-hydroxyacyl-CoA dehydrogenase (3-oxododecanoyl-CoA), EC 1.1.1.211, 1.1.1.35
   3-Oxododecanoyl-CoA + H+ + NADH <=> (S)-3-Hydroxydodecanoyl-CoA + NAD+  (cytosol)
   Genes: ((g.240294.CDS.4684 or g.240294.CDS.3846) and unknown gene) or (g.240294.CDS.4684 or g.240294.CDS.3846)

111. 3-hydroxyacyl-CoA dehydratase (3-hydroxydodecanoyl-CoA), EC 4.2.1.17, 4.2.1.74
   (S)-3-Hydroxydodecanoyl-CoA <=> trans-Dodec-2-enoyl-CoA + H2O  (cytosol)
   Genes: g.240294.CDS.3846 or g.240294.CDS.4684

112. 3-hydroxyacyl-CoA dehydrogenase (3-oxotetradecanoyl-CoA), EC 1.1.1.211, 1.1.1.35
   3-Oxotetradecanoyl-CoA + H+ + NADH <=> (S)-3-Hydroxytetradecanoyl-CoA + NAD+  (cytosol)
   Genes: ((g.240294.CDS.4684 or g.240294.CDS.3846) and unknown gene) or (g.240294.CDS.4684 or g.240294.CDS.3846)

113. 3-hydroxyacyl-CoA dehydratase (3-hydroxytetradecanoyl-CoA), EC 4.2.1.17, 4.2.1.74
   (S)-3-Hydroxytetradecanoyl-CoA <=> H2O + trans-Tetradec-2-enoyl-CoA  (cytosol)
   Genes: g.240294.CDS.3846 or g.240294.CDS.4684

114. 3-hydroxyacyl-CoA dehydrogenase (3-oxohexadecanoyl-CoA), EC 1.1.1.211, 1.1.1.35
   3-oxopalmitoyl-CoA(4-) + H+ + NADH <=> (S)-3-Hydroxyhexadecanoyl-CoA + NAD+  (cytosol)
   Genes: (unknown gene and (g.240294.CDS.3846 or g.240294.CDS.4684)) or (g.240294.CDS.4684 or g.240294.CDS.3846)

115. 3-hydroxyacyl-CoA dehydratase (3-hydroxyhexadecanoyl-CoA), EC 4.2.1.17, 4.2.1.74
   (S)-3-Hydroxyhexadecanoyl-CoA <=> H2O + trans-Hexadec-2-enoyl-CoA  (cytosol)
   Genes: g.240294.CDS.4684 or g.240294.CDS.3846

116. 3-hydroxyadipyl-CoA dehydrogenase (NADH), EC 1.1.1.157, 1.1.1.35
   (3S)-3-Hydroxyadipyl-CoA + NAD+ => H+ + NADH + 3-Oxoadipyl-CoA  (cytosol)
   Genes: ((g.240294.CDS.3846 or g.240294.CDS.4684) and unknown gene) or (g.240294.CDS.4684 or g.240294.CDS.3846)

117. beta-ketoacyl-ACP synthase, EC 2.3.1.-, 2.3.1.179, 2.3.1.180
   Acetyl-ACP + H+ + Malonyl-[acyl-carrier protein] => acyl carrier protein + Acetoacetyl-ACP + CO2  (cytosol)
   Genes: ((g.240294.CDS.2339 or g.240294.CDS.4368) and g.240294.CDS.2851) or g.240294.CDS.2641

118. 3-oxoacyl-[acyl-carrier-protein] reductase (n-C4:0), EC 1.1.1.100
   Acetoacetyl-ACP + H+ + NADPH <=> (3R)-3-Hydroxyacyl-[acyl-carrier protein] + NADP+  (cytosol)
   Genes: g.240294.CDS.12 or g.240294.CDS.2856 or g.240294.CDS.4533 or g.240294.CDS.1529 or g.240294.CDS.4313 or g.240294.CDS.998 or g.240294.CDS.2096 or g.240294.CDS.2453 or g.240294.CDS.2718 or g.240294.CDS.4025 or g.240294.CDS.1577

119. 3-hydroxyacyl-[acyl-carrier-protein] dehydratase (n-C4:0), EC 4.2.1.58
   (3R)-3-Hydroxyacyl-[acyl-carrier protein] => But-2-enoyl-[acyl-carrier protein] + H2O  (cytosol)

120. enoyl-[acyl-carrier-protein] reductase (NADH) (n-C4:0), EC 2.3.1.-
   But-2-enoyl-[acyl-carrier protein] + H+ + NADH => Butyryl-ACP (n-C4:0ACP) + NAD+  (cytosol)
   Genes: g.240294.CDS.3011

121. 3-oxoacyl-[acyl-carrier-protein] synthase (n-C6:0), EC 2.3.1.86
   Butyryl-ACP (n-C4:0ACP) + H+ + Malonyl-[acyl-carrier protein] => 3-Oxohexanoyl-[acyl-carrier protein] + acyl carrier protein + CO2  (cytosol)
   Genes: ((g.240294.CDS.4368 or g.240294.CDS.2339) and g.240294.CDS.2851) or g.240294.CDS.2641

122. 3-oxoacyl-[acyl-carrier-protein] reductase (n-C6:0), EC 1.1.1.100, 2.3.1.-, 2.3.1.85
   3-Oxohexanoyl-[acyl-carrier protein] + H+ + NADPH <=> (R)-3-Hydroxyhexanoyl-[acyl-carrier protein] + NADP+  (cytosol)
   Genes: g.240294.CDS.998 or g.240294.CDS.4313 or g.240294.CDS.2096 or g.240294.CDS.2453 or g.240294.CDS.2718 or g.240294.CDS.4025 or g.240294.CDS.1577 or g.240294.CDS.12 or g.240294.CDS.2856 or g.240294.CDS.4533 or g.240294.CDS.1529

123. 3-hydroxyacyl-[acyl-carrier-protein] dehydratase (n-C6:0), EC 2.3.1.-, 2.3.1.85, 2.3.1.86
   (R)-3-Hydroxyhexanoyl-[acyl-carrier protein] => H2O + trans-Hex-2-enoyl-[acyl-carrier protein]  (cytosol)

124. enoyl-[acyl-carrier-protein] reductase (NADH) (n-C6:0), EC 2.3.1.-
   H+ + NADH + trans-Hex-2-enoyl-[acyl-carrier protein] => Hexanoyl-ACP (n-C6:0ACP) + NAD+  (cytosol)
   Genes: g.240294.CDS.3011

125. 3-oxoacyl-[acyl-carrier-protein] synthase (n-C8:0), EC 2.3.1.86
   H+ + Hexanoyl-ACP (n-C6:0ACP) + Malonyl-[acyl-carrier protein] => 3-Oxooctanoyl-[acyl-carrier protein] + acyl carrier protein + CO2  (cytosol)
   Genes: (g.240294.CDS.2851 and (g.240294.CDS.2339 or g.240294.CDS.4368)) or g.240294.CDS.2641

126. 3-oxoacyl-[acyl-carrier-protein] reductase (n-C8:0), EC 1.1.1.100, 2.3.1.-, 2.3.1.85
   3-Oxooctanoyl-[acyl-carrier protein] + H+ + NADPH <=> (R)-3-Hydroxyoctanoyl-[acyl-carrier protein] + NADP+  (cytosol)
   Genes: g.240294.CDS.1577 or g.240294.CDS.4025 or g.240294.CDS.2453 or g.240294.CDS.2718 or g.240294.CDS.4313 or g.240294.CDS.998 or g.240294.CDS.2096 or g.240294.CDS.1529 or g.240294.CDS.4533 or g.240294.CDS.2856 or g.240294.CDS.12

127. 3-hydroxyacyl-[acyl-carrier-protein] dehydratase (n-C8:0), EC 2.3.1.-, 2.3.1.85, 2.3.1.86
   (R)-3-Hydroxyoctanoyl-[acyl-carrier protein] => H2O + trans-Oct-2-enoyl-[acyl-carrier protein]  (cytosol)

128. enoyl-[acyl-carrier-protein] reductase (NADH) (n-C8:0), EC 2.3.1.-
   H+ + NADH + trans-Oct-2-enoyl-[acyl-carrier protein] => NAD+ + Octanoyl-ACP (n-C8:0ACP)  (cytosol)
   Genes: g.240294.CDS.3011

129. 3-oxoacyl-[acyl-carrier-protein] synthase (n-C10:0), EC 2.3.1.86
   H+ + Malonyl-[acyl-carrier protein] + Octanoyl-ACP (n-C8:0ACP) => 3-Oxodecanoyl-[acyl-carrier protein] + acyl carrier protein + CO2  (cytosol)
   Genes: ((g.240294.CDS.2339 or g.240294.CDS.4368) and g.240294.CDS.2851) or g.240294.CDS.2641

130. 3-oxoacyl-[acyl-carrier-protein] reductase (n-C10:0), EC 1.1.1.100, 2.3.1.-, 2.3.1.85
   3-Oxodecanoyl-[acyl-carrier protein] + H+ + NADPH <=> (R)-3-Hydroxydecanoyl-[acyl-carrier protein] + NADP+  (cytosol)
   Genes: g.240294.CDS.12 or g.240294.CDS.2856 or g.240294.CDS.4533 or g.240294.CDS.1529 or g.240294.CDS.4313 or g.240294.CDS.998 or g.240294.CDS.2096 or g.240294.CDS.2718 or g.240294.CDS.2453 or g.240294.CDS.4025 or g.240294.CDS.1577

131. 3-hydroxyacyl-[acyl-carrier-protein] dehydratase (n-C10:0), EC 2.3.1.-, 2.3.1.85, 2.3.1.86
   (R)-3-Hydroxydecanoyl-[acyl-carrier protein] => H2O + trans-Dec-2-enoyl-[acyl-carrier protein]  (cytosol)

132. enoyl-[acyl-carrier-protein] reductase (NADH) (n-C10:0), EC 2.3.1.-
   H+ + NADH + trans-Dec-2-enoyl-[acyl-carrier protein] => Decanoyl-ACP (n-C10:0ACP) + NAD+  (cytosol)
   Genes: g.240294.CDS.3011

133. 3-oxoacyl-[acyl-carrier-protein] synthase (n-C12:0), EC 2.3.1.86
   Decanoyl-ACP (n-C10:0ACP) + H+ + Malonyl-[acyl-carrier protein] => 3-Oxododecanoyl-[acyl-carrier protein] + acyl carrier protein + CO2  (cytosol)
   Genes: ((g.240294.CDS.4368 or g.240294.CDS.2339) and g.240294.CDS.2851) or g.240294.CDS.2641

134. 3-oxoacyl-[acyl-carrier-protein] reductase (n-C12:0), EC 1.1.1.100, 2.3.1.-, 2.3.1.85
   3-Oxododecanoyl-[acyl-carrier protein] + H+ + NADPH <=> (R)-3-Hydroxydodecanoyl-[acyl-carrier protein] + NADP+  (cytosol)
   Genes: g.240294.CDS.12 or g.240294.CDS.2856 or g.240294.CDS.4533 or g.240294.CDS.1529 or g.240294.CDS.998 or g.240294.CDS.4313 or g.240294.CDS.2096 or g.240294.CDS.2453 or g.240294.CDS.2718 or g.240294.CDS.4025 or g.240294.CDS.1577

135. 3-hydroxyacyl-[acyl-carrier-protein] dehydratase (n-C12:0), EC 2.3.1.-, 2.3.1.85, 2.3.1.86
   (R)-3-Hydroxydodecanoyl-[acyl-carrier protein] => H2O + trans-Dodec-2-enoyl-[acyl-carrier protein]  (cytosol)

136. enoyl-[acyl-carrier-protein] reductase (NADH) (n-C12:0), EC 2.3.1.-
   H+ + NADH + trans-Dodec-2-enoyl-[acyl-carrier protein] => Dodecanoyl-ACP (n-C12:0ACP) + NAD+  (cytosol)
   Genes: g.240294.CDS.3011